A KEGG organism pathway
Organism: Listeria monocytogenes SLCC2479 (serotype 3c) (Prokaryotes > Bacteria > Bacilli > Listeria)
Genes are placed on KEGG's reference pathway by orthology. The organism may not use every step.

Reactions
Xylitol <=> D-Xylulose. Xylitol + NAD+ <=> D-Xylulose + NADH + H+ (R01896, EC 1.1.1.14). Catalysed by L-iditol 2-dehydrogenase: LMOSLCC2479_0513, LMOSLCC2479_2730, LMOSLCC2479_2729.
D-Glucose 1-phosphate => UDP-glucose. UTP + D-Glucose 1-phosphate <=> Diphosphate + UDP-glucose (R00289, EC 2.7.7.9). Catalysed by UTP--glucose-1-phosphate uridylyltransferase: galU (LMOSLCC2479_1091).
L-Xylulose <=> L-Xylulose 1-phosphate. ATP + L-Xylulose <=> ADP + L-Xylulose 1-phosphate (R01902, EC 2.7.1.5). Catalysed by rhamnulokinase: rhaB (LMOSLCC2479_2927).
L-Xylulose 1-phosphate <=> Glycerone phosphate + Glycolaldehyde (R01785, EC 4.1.2.19). Catalysed by rhamnulose-1-phosphate aldolase: rhaD (LMOSLCC2479_2925).
D-Ribulose 5-phosphate <=> D-Xylulose 5-phosphate (R01529, EC 5.1.3.1). Catalysed by ribulose-phosphate 3-epimerase: rpe-1 (LMOSLCC2479_0512), LMOSLCC2479_0744, rpe-3 (LMOSLCC2479_2725), LMOSLCC2479_2727, LMOSLCC2479_0506, rpe-2 (LMOSLCC2479_1882).
D-Ribitol 5-phosphate <=> D-Ribulose 5-phosphate. D-Ribitol 5-phosphate + NADP+ <=> D-Ribulose 5-phosphate + NADPH + H+ (R01525, EC 1.1.1.405). Catalysed by ribitol-5-phosphate 2-dehydrogenase (NADP+): LMOSLCC2479_1101.
D-Ribulose 1-phosphate <=> Glycerone phosphate + Glycolaldehyde (R12696, EC 4.1.2.17). Catalysed by L-fuculose-phosphate aldolase: LMOSLCC2479_2158.
D-Ribitol 5-phosphate <=> CDP-ribitol. CTP + D-Ribitol 5-phosphate <=> Diphosphate + CDP-ribitol (R02921, EC 2.7.7.40). Catalysed by D-ribitol-5-phosphate cytidylyltransferase: LMOSLCC2479_1100.

This pathway is Pentose and glucuronate interconversions - Listeria monocytogenes SLCC2479 (serotype 3c).
KEGG pathway lmoy00040
Class: Metabolism > Carbohydrate metabolism
